NAD(P)/NADPH interconversion in an organism or community that the file does not name
Subsystem of Bacteria_sp_5 (MetabioinfomicsLab/Sanguineti_2025_code), a genome-scale metabolic model of an organism or community that the file does not name. It holds 13 reactions and 7 genes.

1. quinone reductase (rxn05747_c0), EC 7.1.1.2, 1.6.5.3
   H+ + NADH + Menaquinone 7 => NAD + mql7  (cytosol)
   Genes: (mca_mca_bin_89263_contig_123075_4144_3569 or mca_mca_bin_89263_contig_37877_1101_16 or mca_mca_bin_89263_contig_93167_3281_2160 or mca_mca_bin_89263_contig_93167_2069_120 or mca_mca_bin_89263_contig_96491_2263_812) and mca_mca_bin_89263_contig_141469_1223_3

2. NADH:ubiquinone oxidoreductase (rxn06108_c0), EC 7.1.1.2, 1.6.5.3
   H+ + NADH + Q => NAD + QH2  (cytosol)
   Genes: (mca_mca_bin_89263_contig_123075_4144_3569 or mca_mca_bin_89263_contig_37877_1101_16 or mca_mca_bin_89263_contig_93167_3398_2157 or mca_mca_bin_89263_contig_93167_2069_120 or mca_mca_bin_89263_contig_96491_2263_812) and mca_mca_bin_89263_contig_141469_1223_3

3. NADH dehydrogenase (ubiquinone-8 & 3 protons) (periplasm) (rxn08972_c0), EC 7.1.1.2, 1.6.5.3
   5 H+ [cytosol] + NADH [cytosol] + Ubiquinone-8 [cytosol] <=> NAD [cytosol] + 4 H+ [extracellular space] + Ubiquinol-8 [cytosol]
   Genes: (mca_mca_bin_89263_contig_123075_4144_3569 or mca_mca_bin_89263_contig_37877_1101_16 or mca_mca_bin_89263_contig_93167_3398_2157 or mca_mca_bin_89263_contig_93167_2069_120 or mca_mca_bin_89263_contig_96491_2263_812) and mca_mca_bin_89263_contig_141469_1223_3

4. dihydronicotinamide adenine dinucleotide-coenzyme Q reductase (rxn08975_c0), EC 7.1.1.2, 1.6.5.3
   H+ + NADH + Ubiquinone-8 => NAD + Ubiquinol-8  (cytosol)
   Genes: (mca_mca_bin_89263_contig_123075_4144_3569 or mca_mca_bin_89263_contig_37877_1101_16 or mca_mca_bin_89263_contig_93167_3398_2157 or mca_mca_bin_89263_contig_93167_2069_120 or mca_mca_bin_89263_contig_96491_2263_812) and mca_mca_bin_89263_contig_141469_1223_3

5. Complex I dehydrogenase (rxn09523_c0), EC 7.1.1.2, 1.6.5.3
   H+ + NADH + Ubiquinone-6 => NAD + Ubiquinol-6  (cytosol)
   Genes: (mca_mca_bin_89263_contig_123075_4144_3569 or mca_mca_bin_89263_contig_37877_1101_16 or mca_mca_bin_89263_contig_93167_3398_2157 or mca_mca_bin_89263_contig_93167_2069_120 or mca_mca_bin_89263_contig_96491_2263_812) and mca_mca_bin_89263_contig_141469_1223_3

6. NADH dehydrogenase (menaquinone-7 & 4 protons) (rxn13727_c0), EC 7.1.1.2, 1.6.5.3
   5 H+ [cytosol] + NADH [cytosol] + Menaquinone 7 [cytosol] => NAD [cytosol] + 4 H+ [extracellular space] + mql7 [cytosol]
   Genes: (mca_mca_bin_89263_contig_123075_4144_3569 or mca_mca_bin_89263_contig_37877_1101_16 or mca_mca_bin_89263_contig_93167_3398_2157 or mca_mca_bin_89263_contig_93167_2069_120 or mca_mca_bin_89263_contig_96491_2263_812) and mca_mca_bin_89263_contig_141469_1223_3

7. NADH dehydrogenase (methylmenaquinone-7 & 4 protons) (rxn13729_c0), EC 7.1.1.2, 1.6.5.3
   5 H+ [cytosol] + NADH [cytosol] + methylmenaquinone 7 [cytosol] <=> NAD [cytosol] + 4 H+ [extracellular space] + methymenaquinol 7 [cytosol]
   Genes: (mca_mca_bin_89263_contig_123075_4144_3569 or mca_mca_bin_89263_contig_37877_1101_16 or mca_mca_bin_89263_contig_93167_3398_2157 or mca_mca_bin_89263_contig_93167_2069_120 or mca_mca_bin_89263_contig_96491_2263_812) and mca_mca_bin_89263_contig_141469_1223_3

8. NADH dehydrogenase (menaquinone-8 & 0 protons) (rxn08971_c0), EC 7.1.1.2, 1.6.5.3
   H+ + NADH + Menaquinone 8 => NAD + Menaquinol 8  (cytosol)
   Genes: (mca_mca_bin_89263_contig_123075_4144_3569 or mca_mca_bin_89263_contig_37877_1101_16 or mca_mca_bin_89263_contig_93167_3398_2157 or mca_mca_bin_89263_contig_93167_2069_120 or mca_mca_bin_89263_contig_96491_2263_812) and mca_mca_bin_89263_contig_141469_1223_3

9. NADH dehydrogenase (menaquinone-8 & 3 protons) (periplasm) (rxn08973_c0), EC 7.1.1.2, 1.6.5.3
   NAD [cytosol] + 3 H+ [extracellular space] + Menaquinol 8 [cytosol] => 4 H+ [cytosol] + NADH [cytosol] + Menaquinone 8 [cytosol]
   Genes: (mca_mca_bin_89263_contig_123075_4144_3569 or mca_mca_bin_89263_contig_37877_1101_16 or mca_mca_bin_89263_contig_93167_3398_2157 or mca_mca_bin_89263_contig_93167_2069_120 or mca_mca_bin_89263_contig_96491_2263_812) and mca_mca_bin_89263_contig_141469_1223_3

10. NADH dehydrogenase (menaquinone-8 & 2 protons) (rxn10123_c0), EC 7.1.1.2, 1.6.5.3
   3 H+ [cytosol] + NADH [cytosol] + Menaquinone 8 [cytosol] => NAD [cytosol] + 2 H+ [extracellular space] + Menaquinol 8 [cytosol]
   Genes: (mca_mca_bin_89263_contig_123075_4144_3569 or mca_mca_bin_89263_contig_37877_1101_16 or mca_mca_bin_89263_contig_93167_3398_2157 or mca_mca_bin_89263_contig_93167_2069_120 or mca_mca_bin_89263_contig_96491_2263_812) and mca_mca_bin_89263_contig_141469_1223_3

11. NADH dehydrogenase (demethylmenaquinone-8 & 3 protons) (periplasm) (rxn08974_c0), EC 7.1.1.2, 1.6.5.3
   NAD [cytosol] + 3 H+ [extracellular space] + 2-Demethylmenaquinol 8 [cytosol] => 4 H+ [cytosol] + NADH [cytosol] + 2-Demethylmenaquinone 8 [cytosol]
   Genes: (mca_mca_bin_89263_contig_123075_4144_3569 or mca_mca_bin_89263_contig_37877_1101_16 or mca_mca_bin_89263_contig_93167_3398_2157 or mca_mca_bin_89263_contig_93167_2069_120 or mca_mca_bin_89263_contig_96491_2263_812) and mca_mca_bin_89263_contig_141469_1223_3

12. quinone reductase (rxn08976_c0), EC 7.1.1.2, 1.6.5.3
   H+ + NADH + 2-Demethylmenaquinone 8 => NAD + 2-Demethylmenaquinol 8  (cytosol)
   Genes: (mca_mca_bin_89263_contig_123075_4144_3569 or mca_mca_bin_89263_contig_37877_1101_16 or mca_mca_bin_89263_contig_93167_3281_2160 or mca_mca_bin_89263_contig_93167_2069_120 or mca_mca_bin_89263_contig_96491_2263_812) and mca_mca_bin_89263_contig_141469_1223_3

13. NADH dehydrogenase (demethylmenaquinone-8 & 2.8 protons) (rxn10124_c0), EC 7.1.1.2, 1.6.5.3
   3.8 H+ [cytosol] + NADH [cytosol] + 2-Demethylmenaquinone 8 [cytosol] => NAD [cytosol] + 2.8 H+ [extracellular space] + 2-Demethylmenaquinol 8 [cytosol]
   Genes: (mca_mca_bin_89263_contig_123075_4144_3569 or mca_mca_bin_89263_contig_37877_1101_16 or mca_mca_bin_89263_contig_93167_3398_2157 or mca_mca_bin_89263_contig_93167_2069_120 or mca_mca_bin_89263_contig_96491_2263_812) and mca_mca_bin_89263_contig_141469_1223_3

Genes: mca_mca_bin_89263_contig_123075_4144_3569, mca_mca_bin_89263_contig_37877_1101_16, mca_mca_bin_89263_contig_93167_3281_2160, mca_mca_bin_89263_contig_93167_2069_120, mca_mca_bin_89263_contig_96491_2263_812, mca_mca_bin_89263_contig_141469_1223_3, mca_mca_bin_89263_contig_93167_3398_2157